SRR9221926.asm1 (Gibbons-Lab/2021_microbiome_course_data): Exchange and demand reactions
Organism: an organism or community that the file does not name
259 reactions.

Boundary reactions, cytosol, leaves the system: P-Cresol; 4-Hydroxy-benzyl alcohol; S-Adenosyl-4-methylthio-2-oxobutanoate; Siroheme.

Boundary reactions, extracellular space, both ways: (S)-Propane-1,2-diol; 1,5-Diaminopentane; 2,3-diaminopropionate; 2,5-diketo-D-gluconate; 2-Dehydro-D-gluconate; N 2 methyl 3 5 dinitrophenyl 4 methyl 3 5 dinitroaniline; 2 methylpropanoic acid; D-Glycerate 2-phosphate; 2-Phosphoglycolate; N N bis 3 5 dinitrotolyl amine; 3 AMP; 3 CMP; 3 methylbutanoic acid; 3-Phospho-D-glycerate; 4-Aminobutanoate; 4-Amino-5-hydroxymethyl-2-methylpyrimidine; Trans 4 Hydroxy L proline; 5-Dehydro-D-gluconate; 5'-deoxyribose; 5-Methylthio-5-deoxy-D-ribulose 1-phosphate; 5-Methylthio-D-ribose; 6-Hydroxynicotinate; L-alanine-L-glutamate; L-Cysteate; 3 Hydroxy 10 phenyldecanoic acid; 3 Hydroxy 9 phenylnonanoic acid; 3 Hydroxy 5 phenylpentanoic acic; L Arabinitol; Acetate; Acetaldehyde; N-Acetyl-D-glucosamine; N-Acetyl-D-mannosamine; R Acetoin; Acetamide; Adenine; 2-Oxoglutarate; Beta-Alanine; Ala L asp L; Ala L glu L; Ala-L-Thr-L; D-Alanine; L-Alanine; Ala-Gln; Ala-His; Ala-Leu; L-alanylglycine; D-Allose; N-Acetyl-D-glucosamine(anhydrous)N-Acetylmuramic acid; L-Arabinose; Arbutin 6-phosphate; Arbutin; L-Arginine; L-Ascorbate; L-Asparagine; L-Aspartate; Biotin; Benzoate; Calcium; L-Carnosine; Cellobiose; Cys Gly; Choline; Choline sulfate; Chsterol c; N,N'-diacetylchitobiose; Citrate; Chloride; CO2; Carbon monoxide; Co2+; L-Carnitine; Crotonobetaine; Copper; Hydrogen cyanide; L-Cysteine; 2,3-dihydroxybenzoate; Dimethyl sulfide; Dimethyl sulfoxide; Deoxyribose; Enterochelin; D-Fructose 6-phosphate; Formaldehyde; Fe2+; Iron (Fe3+); Fe(III)dicitrate; 2-3-dihydroxybenzoylserine trimer-Fe-III; Ferrypyoverdine P putida KT2440 specific; Fe-enterobactin; Folate; N-Formimidoyl-L-glutamate; D-Fructose; Fumarate; D-Glucose 6-phosphate; D-Galactose; D-Galactarate; D-Galactonate; Galactitol; D-Galacturonate; D-Glucosamine 6-phosphate; D-Glucosamine; D-Glucose; D-Glucarate; D-Glucuronate; L-Glutamine; L-Glutamate; Beta-1,3/1,4-glucan (Barley, n=4, Glc beta1->3,4 Glc); Beta-1,3/1,4-glucan (Barley, n=6, Glc beta1->3,4 Glc); Gly asn L; Gly asp L; Gly-Cys; Glycine; Gly-Gln; Gly glu L; Gly-Leu; Gly-Met; Gly-Phe; Gly pro L C7H12N2O3; Gly-Tyr; D-Glyceraldehyde; Glycine betaine; Glycerol 3-phosphate; Glycerol; Glycolate; Glycine-glycine-glutamine tripeptide; Reduced glutathione; Guanine; Hydrogen; Hydrogen peroxide; H2O; Hydrogen sulfide; H+; Hydroxylamine; Bicarbonate; Hexanesulfonate; 3-[(3aS,4S,5R,7aS)-5-hydroxy-7a-methyl-1-oxo-octahydro-1H-indene-4-carboxylate; L-Histidine; Hexanoate (n-C6:0); Hypoxanthine; Isobutanol; L-Isoleucine; Indole 3 acetate; Indole; Myo-Inositol; Iron bound extracellular staphyloferrin A; Iron bound extracellular staphyloferrin B; Potassium; D-Lactate; L-Lactate; Lactose; L-Leucine.

Boundary reactions, extracellular space, both ways: Laminaribiose; L-Lysine; Lysine-glutamine-glycine tripeptide; M-Xylene; D-Malate; L-Malate; Maltose; Maltohexaose; D-Mannose 6-phosphate; D-Mannose; 2(alpha-D-Mannosyl)-D-glycerate; Methanol; Met L ala L C8H16N2O3S; D-Methionine; L-Methionine; L methionine R oxide; L Methionine S oxide; L-methionine-R-sulfoxide; L-Methionine Sulfoxide; Magnesium; S-Methyl-L-methionine; Manganese; D-Mannitol 1-phosphate; D-Mannitol; Molybdate; Methanesulfonate; Nitrogen; Nicotinate; Ammonium; Nitrite; Nitrate; Nitric oxide; Nonanoate; O2; Ornithine; Oxalate; P-methyltoluene; Phenylacetaldehyde; Phenylethyl alcohol; Phenethylamine; Pentanesulfonate; Phosphoenolpyruvate; L-Phenylalanine; Protoheme; Phosphate; Pimelate; Propionate (n-C3:0); Diphosphate; L-Proline; L-Prolinylglycine; Proline-histidine-glutamine tripeptide; Putrescine; Pyridoxal; Pyridoxine; Pyoverdine P putida specific; D-Ribose; Riboflavin C17H20N4O6; L-Rhamnose; Sulfur; Salmochelin-S2-Fe-III; Salmochelin-S4; Salmochelin-S4-Fe-III; Salmochelin-SX; D-Sorbitol; Selenate; D-Serine; L-Serine; Serine-glutamine-glycine tripeptide; Siroheme; Selenite; Sulfite; Sulfate; Spermidine; Staphyloferrin A; Staphyloferrin B; Succinate; Sucrose; L-tartrate; Taurine; Thiocyanate; Tetrathionate; Tagatose; Thiamin; L-Threonine; Trimethylamine; Trimethylamine N-oxide; 2 4 6 Trinitrotoluene; Toluene; Trehalose; L-Tryptophan; Thiosulfate; Trithionate; L-Tyrosine; Undecaprenyl diphosphate; Undecaprenyl phosphate; Uracil; Urate; Urea; L-Valine; Xanthine; Xylotriose; D-Xylose; Xylan (4 backbone units, 1 glcur side chain); Xylobiose; Zinc.